complete metabolite info (LewisLabUCSD/celegans_reconciliation): Miscellaneous
Organism: an organism or community that the file does not name
29 reactions and 27 genes.

1. NADPH2:quinone oxidoreductase
   H+ [mitochondrion] + NADPH [cytosol] + Ubiquinone [extracellular space] → NADP+ [extracellular space] + Ubiquinol [extracellular space]
   Genes: F39B2.3

2. diphosphate phosphohydrolase
   H2O [cytosol] + Diphosphate [cytosol] → H+ [mitochondrion] + 2 Phosphate [cytosol]
   Genes: C13C4.4

3. diphosphate phosphohydrolase
   H2O [extracellular space] + Diphosphate [cytosol] → H+ [cytosol] + 2 Phosphate [mitochondrion]
   Genes: pyp-1

4. artificial quinone conversion (q8 to q pool)
   Ubiquinone-8 → Ubiquinone  (mitochondrion)
   Genes: NA

5. artificial quinone conversion (q9 to q pool)
   Ubiquinone-9 [cytosol] → Ubiquinone [mitochondrion]
   Genes: NA

6. NADH:ferricytochrome-b5 oxidoreductase
   H+ [mitochondrion] + NADH [extracellular space] + 2 Ferricytochrome b5 [nucleus] ⇌ NAD+ [cytosol] + 2 Ferrocytochrome b5 [cytosol]
   Genes: T05H4.4 or hpo-19

7. NADPH:ferricytochrome-b5 oxidoreductase
   H+ [mitochondrion] + NADPH [cytosol] + 2 Ferricytochrome b5 [nucleus] ⇌ NADP+ [extracellular space] + 2 Ferrocytochrome b5 [cytosol]
   Genes: emb-8

8. 2-alkenal reductase
   H+ [mitochondrion] + NADPH [cytosol] + Hexadecenal [extracellular space] → NADP+ [extracellular space] + Hexadecanal [nucleus]
   Genes: unknown gene

9. D-alanine:oxygen oxidoreductase (deaminating)
   H2O [cytosol] + O2 [extracellular space] + D-Alanine [mitochondrion] → Pyruvate [cytosol] + Hydrogen peroxide [nucleus] + Ammonium [cytosol]
   Genes: daao-1

10. NADPH:oxygen oxidoreductase
   H+ [mitochondrion] + NADPH [cytosol] + O2 [extracellular space] → NADP+ [extracellular space] + Hydrogen peroxide [nucleus]
   Genes: bli-3

11. NADH:oxygen oxidoreductase
   H+ [mitochondrion] + NADH [extracellular space] + O2 [extracellular space] → NAD+ [cytosol] + Hydrogen peroxide [nucleus]
   Genes: bli-3

12. thiosulfate:cyanide sulfurtranserase
   Hydrogen cyanide [extracellular space] + Thiosulfate [cytosol] ⇌ H+ [cytosol] + Sulfite [cytosol] + Thiocyanate [cytosol]
   Genes: mpst-1 or mpst-2 or mpst-3 or mpst-4 or mpst-5 or mpst-6 or mpst-7

13. Adenosine 3,5-bisphosphate 3-phosphohydrolase
   H2O [cytosol] + Adenosine 3',5'-bisphosphate [cytosol] → AMP [nucleus] + Phosphate [cytosol]
   Genes: tag-231 or Y6B3B.5

14. inorganic triphosphatase
   H2O [cytosol] + Inorganic triphosphate [cytosol] → H+ [mitochondrion] + Phosphate [cytosol] + Diphosphate [cytosol]
   Genes: unknown gene

15. inorganic triphosphatase (mitochondrial)
   H2O [extracellular space] + Inorganic triphosphate [cytosol] → H+ [cytosol] + Phosphate [mitochondrion] + Diphosphate [cytosol]
   Genes: unknown gene

16. thiosulfate:cyanide sulfurtranserase
   Hydrogen cyanide [extracellular space] + Thiosulfate [cytosol] ⇌ H+ [mitochondrion] + Sulfite [cytosol] + Thiocyanate [cytosol]
   Genes: mpst-1 or mpst-2 or mpst-3 or mpst-4 or mpst-5 or mpst-6 or mpst-7

17. 3-mercaptopyruvate:cyanide sulfurtransferase
   Mercaptopyruvate [extracellular space] + Hydrogen cyanide [extracellular space] → H+ [mitochondrion] + Pyruvate [cytosol] + Thiocyanate [cytosol]
   Genes: mpst-1 or mpst-2 or mpst-3 or mpst-4 or mpst-5 or mpst-6 or mpst-7

18. Trihexosylceramide galactohydrolase
   H2O [cytosol] + trihexosyl ceramide [nucleus] ⇌ D-Galactose [cytosol] + galactosyl glucosyl ceramide [mitochondrion]
   Genes: gana-1

19. Trihexosylceramide N-acetylhexosaminohydrolase
   trihexosyl ceramide [nucleus] + N-Acetyl-D-galactosamine [cytosol] ⇌ H2O [cytosol] + globoside [nucleus]
   Genes: hex-1 or hex-2 or hex-3 or hex-4 or hex-5

20. alpha-N-Acetyl-D-galactosaminide N-acetylgalactosaminohydrolase
   globoside [nucleus] + N-Acetyl-D-galactosamine [cytosol] ⇌ H2O [cytosol] + Forssman hapten [nucleus]
   Genes: gana-1

21. Forssman hapten demand
   Forssman hapten →  (nucleus)
   Genes: NA

22. oxidation of quinone
   Ubiquinol → Ubiquinone  (extracellular space)
   Genes: NA Closed in the default model.

23. vitamin C demand
   L-Ascorbate →  (mitochondrion)
   Genes: NA

24. dihydrobiopterin demand
   6,7-Dihydrobiopterin →  (nucleus)
   Genes: NA

25. tmao and urea demand for osmotic balancing
   2 Urea + Trimethylamine N-oxide →  (cytosol)
   Genes: NA

26. cyclopropane fatty acid demand
   cis-3,4-methylenedecanoyl coa [cytosol] → CoA [extracellular space]
   Genes: NA

27. Diiodotyrosine demand
   3,5-Diiodo-L-tyrosine →  (cytosol)
   Genes: NA

28. electron transfer flavoprotein
   FADH2 [extracellular space] + Electron transfer flavoprotein oxidized [extracellular space] → FAD [extracellular space] + Electron transfer flavoprotein reduced [cytosol]
   Genes: NA

29. Electron-transferring-flavoprotein:ubiquinone oxidoreductase
   Ubiquinone [mitochondrion] + Electron transfer flavoprotein reduced [cytosol] → Ubiquinol [mitochondrion] + Electron transfer flavoprotein oxidized [extracellular space]
   Genes: let-721 and (F27D4.1 and F23C8.5)